pyrimidine deoxyribonucleotide phosphorylation in Ruminococcus bromii
Subsystem of Generated by homology with MetaCyc database (JunGeng/Microbiota-D3), a genome-scale metabolic model of Ruminococcus bromii. It holds 3 reactions and 2 genes.

1. dTDP kinase, EC 2.7.4.6
   ATP + dTDP -> ADP + dTTP  (system)
   Genes: WP_092978938.1

2. dCMP kinase, EC 2.7.4.25, 2.7.4.14, 2.7.4.13
   ATP + dCMP -> ADP + dCDP  (system)
   Genes: WP_092977508.1

3. dCDP kinase, EC 2.7.4.6
   ATP + dCDP -> ADP + dCTP  (system)
   Genes: WP_092978938.1

Genes: WP_092978938.1, WP_092977508.1